A KEGG organism pathway
Organism: Helicobacter pylori Rif1 (Prokaryotes > Bacteria > Campylobacterota > Helicobacter)
The steps and any description are KEGG's general ones. This genome's genes are matched to them by orthology.

## Reactions
* Phenol => 4-Hydroxybenzoate. 4-Hydroxybenzoate <=> Phenol + CO2 (R01238, EC 4.1.1.61). Catalysed by flavin prenyltransferase: C695_07660.
* Benzamide => Benzoate. Benzamide + H2O <=> Benzoate + Ammonia (R05590, EC 3.5.1.4). Catalysed by amidase: amiE (C695_01480).

The pathway described above: Aminobenzoate degradation - Helicobacter pylori Rif1
KEGG pathway her00627
Class: Metabolism > Xenobiotics biodegradation and metabolism
